Path2Models BMID000000142044: Fructose and mannose metabolism
Organism: Ruthia magnifica subsp. Calyptogena magnifica
11 reactions and 7 genes.
The model assigns no subsystems; reactions are grouped by the KEGG pathway of their KEGG reaction, so a group may be only a fragment of its pathway. Arrows are two-way because the pipeline did not curate directions.

reaction | equation | compartment | EC | gene rule | PMID
D-fructose-1,6-bisphosphate D-glyceraldehyde-3-phosphate-lyase (glycerone-phosphate-forming) | D-fructofuranose 1,6-bisphosphate(4-) <=> D-glyceraldehyde 3-phosphate + glycerone phosphate | intracellular | 4.1.2.13 | Rmag_0067 | -
D-glyceraldehyde-3-phosphate aldose-ketose-isomerase | glycerone phosphate <=> D-glyceraldehyde 3-phosphate | intracellular | 5.3.1.1 | Rmag_1076 | -
D-Fructose 1-phosphate D-glyceraldehyde-3-phosphate-lyase | D-glyceraldehyde + glycerone phosphate <=> D-fructofuranose 1-phosphate(2-) | intracellular | 4.1.2.13 | Rmag_0067 | -
ATP:D-fructose-6-phosphate 1-phosphotransferase | H(+) + D-fructofuranose 1,6-bisphosphate(4-) + ADP <=> ATP + beta-D-fructofuranose 6-phosphate(2-) | intracellular | 2.7.1.11 | Rmag_0094 | -
D-Fructose-1,6-bisphosphate 1-phosphohydrolase | H2O + D-fructofuranose 1,6-bisphosphate(4-) <=> beta-D-fructofuranose 6-phosphate(2-) + phosphate | intracellular | 3.1.3.11 | Rmag_0094 | -
diphosphate:D-fructose-6-phosphate 1-phosphotransferase | H(+) + D-fructofuranose 1,6-bisphosphate(4-) + phosphate <=> diphosphate(3-) + beta-D-fructofuranose 6-phosphate(2-) | intracellular | 2.7.1.90 | Rmag_0094 | -
GTP:alpha-D-mannose-1-phosphate guanylyltransferase | H(+) + GTP + alpha-D-mannose 1-phosphate(2-) <=> diphosphate(3-) + GDP-alpha-D-mannose | intracellular | 2.7.7.13 | Rmag_0904 | -
GDP-mannose 4,6-hydro-lyase (GDP-4-dehydro-6-deoxy-D-mannose-forming) | H2O + GDP-4-dehydro-6-deoxy-alpha-D-mannose(2-) <=> GDP-alpha-D-mannose | intracellular | 4.2.1.47 | Rmag_0903 | -
GDP:D-mannose-1-phosphate guanylyltransferase | H(+) + GDP-alpha-D-mannose + phosphate <=> H(+) + GDP(2-) + alpha-D-mannose 1-phosphate(2-) | intracellular | 2.7.7.22 | Rmag_0904 | -
D-mannose 6-phosphate 1,6-phosphomutase | alpha-D-mannose 1-phosphate(2-) <=> D-mannopyranose 6-phosphate(2-) | intracellular | 5.4.2.8 | Rmag_0456 | -
GDP-L-fucose:NADP+ 4-oxidoreductase (3,5-epimerizing) | H(+) + GDP-4-dehydro-6-deoxy-alpha-D-mannose(2-) + NADPH <=> GDP-beta-L-fucose(2-) + NADP(+) | intracellular | 1.1.1.271 | Rmag_0902 | -

Genes: Rmag_0067, Rmag_1076, Rmag_0094, Rmag_0456, Rmag_0902, Rmag_0903, Rmag_0904